One subsystem of Path2Models BMID000000141415, a genome-scale metabolic model of Vibrio harveyi (strain ATCC BAA-1116 / BB120): 37 reactions and 52 genes.
The model assigns no subsystems; reactions are grouped by the KEGG pathway of their KEGG reaction, so a group may be only a fragment of its pathway. Arrows are two-way because the pipeline did not curate directions.

1. protoheme IX farnesyltransferase, EC 2.5.1.-
   H2O + heme b + Farnesyl diphosphate ⇌ diphosphate(3-) + ferroheme o  (intracellular)
   Genes: VIBHAR_05495 or VIBHAR_06264 or MetaCyc_GJCH_4481_MONOMER or MetaCyc_GJCH_5249_MONOMER

2. R07412
   ferroheme o ⇌ heme a  (intracellular)
   Genes: VIBHAR_06265

3. L-glutamate:tRNA(Glu) ligase (AMP-forming), EC 6.1.1.17, 6.1.1.24
   ATP + L-glutamate + tRNA(Glu) ⇌ diphosphate(3-) + AMP + L-glutamyl-tRNA(Glu)  (intracellular)
   Genes: VIBHAR_01271 or MetaCyc_GJCH_1261_MONOMER

4. L-glutamate-semialdehyde: NADP+ oxidoreductase(L-glutamyl-tRNA(Glu)-forming), EC 1.2.1.70
   H(+) + NADPH + L-glutamyl-tRNA(Glu) ⇌ (S)-4-amino-5-oxopentanoic acid zwitterion + NADP(+) + tRNA(Glu)  (intracellular)
   Genes: VIBHAR_01249 or MetaCyc_GJCH_1239_MONOMER

5. (S)-4-Amino-5-oxopentanoate 4,5-aminomutase, EC 5.4.3.8
   5-aminolevulinate ⇌ (S)-4-amino-5-oxopentanoic acid zwitterion  (intracellular)
   Genes: VIBHAR_03417 or MetaCyc_GJCH_3409_MONOMER

6. R05222, EC 2.7.7.62
   H(+) + GTP + adenosylcobinamide phosphate(1-) ⇌ diphosphate(3-) + adenosylcobinamide-GDP  (intracellular)
   Genes: VIBHAR_02128 or MetaCyc_GJCH_2118_MONOMER

7. R05223, EC 2.7.8.26
   H(+) + GMP(3-) + adenosylcobalamin ⇌ adenosylcobinamide-GDP + alpha-ribazole  (intracellular)
   Genes: VIBHAR_02127 or MetaCyc_GJCH_2117_MONOMER

8. R04594, EC 3.1.3.73
   alpha-ribazole + phosphate ⇌ alpha-ribazole 5'-phosphate(2-) + H2O  (intracellular)

9. Nicotinate-nucleotide:dimethylbenzimidazole phospho-D-ribosyltransferase, EC 2.4.2.21
   H(+) + alpha-ribazole 5'-phosphate(2-) + nicotinate ⇌ 5,6-dimethylbenzimidazole + nicotinate beta-D-ribonucleotide  (intracellular)
   Genes: VIBHAR_02126 or MetaCyc_GJCH_2116_MONOMER

10. protoheme ferro-lyase (protoporphyrin-forming), EC 4.99.1.1
   2 H(+) + heme b ⇌ Fe(2+) + Protoporphyrin  (intracellular)
   Genes: VIBHAR_01329 or MetaCyc_GJCH_1319_MONOMER

11. Fe(II):oxygen oxidoreductase, EC 1.16.3.1
   4 H(+) + 4 Fe(2+) + dioxygen ⇌ 4 Fe(3+) + 2 H2O  (intracellular)
   Genes: VIBHAR_00534

12. S-Adenosyl-L-methionine:uroporphyrin-III C-methyltransferase, EC 4.99.1.4
   H(+) + 2 H(+) + siroheme ⇌ Fe(2+) + sirohydrochlorin  (intracellular)
   Genes: VIBHAR_02359 or MetaCyc_GJCH_4569_MONOMER

13. S-Adenosyl-L-methionine:uroporphyrin-III C-methyltransferase, EC 1.3.1.76, 2.1.1.107
   H(+) + NADH(2-) + sirohydrochlorin ⇌ NAD(+) + dihydrosirohydrochlorin  (intracellular)
   Genes: VIBHAR_02359

14. S-adenosyl-L-methionine:uroporphyrin-III C-methyltransferase, EC 2.1.1.107
   H(+) + 2 S-adenosyl-L-homocysteine + dihydrosirohydrochlorin ⇌ 2 S-adenosyl-L-methionine + uroporphyrinogen III(8-)  (intracellular)
   Genes: VIBHAR_00316 or VIBHAR_00765 or VIBHAR_05583

15. coproporphyrinogen-III:S-adenosyl-L-methionine oxidoreductase(decarboxylating), EC 1.3.99.22
   2 CO(2) + 2 5'-deoxyadenosine + protoporphyrinogen(2-) + 2 L-methionine zwitterion ⇌ 2 S-adenosyl-L-methionine + coproporphyrinogen III(4-)  (intracellular)
   Genes: VIBHAR_00581 or VIBHAR_03584 or VIBHAR_05245 or VIBHAR_00383 or MetaCyc_GJCH_4231_MONOMER or MetaCyc_GJCH_4232_MONOMER or MetaCyc_GJCH_376_MONOMER or MetaCyc_GJCH_572_MONOMER or MetaCyc_GJCH_3574_MONOMER

16. S-adenosyl-L-methionine:precorrin-4 C11 methyltransferase, EC 2.1.1.133
   H(+) + precorrin-5(8-) + S-adenosyl-L-homocysteine ⇌ precorrin-4(8-) + S-adenosyl-L-methionine  (intracellular)
   Genes: MetaCyc_GJCH_4569_MONOMER

17. Coproporphyrinogen:oxygen oxidoreductase(decarboxylating), EC 1.3.3.3
   2 H(+) + dioxygen + coproporphyrinogen III(4-) ⇌ 2 CO(2) + 2 H2O + protoporphyrinogen(2-)  (intracellular)
   Genes: VIBHAR_00383 or VIBHAR_00581 or VIBHAR_03584 or VIBHAR_05245 or MetaCyc_GJCH_4231_MONOMER or MetaCyc_GJCH_376_MONOMER or MetaCyc_GJCH_572_MONOMER or MetaCyc_GJCH_3574_MONOMER

18. Uroporphyrinogen-III carboxy-lyase, EC 4.1.1.37
   4 H(+) + uroporphyrinogen III(8-) ⇌ 4 CO(2) + coproporphyrinogen III(4-)  (intracellular)
   Genes: VIBHAR_00219 or MetaCyc_GJCH_5114_MONOMER or MetaCyc_GJCH_216_MONOMER

19. Uroporphyrinogen I carboxy-lyase, EC 4.1.1.37
   4 H(+) + uroporphyrinogen I ⇌ 4 CO(2) + coproporphyrinogen I  (intracellular)
   Genes: VIBHAR_00219 or MetaCyc_GJCH_5114_MONOMER or MetaCyc_GJCH_216_MONOMER

20. protoporphyrinogen IX:menaquinone oxidoreductase, EC 1.3.5.3
   Protoporphyrin + 3 Menaquinol ⇌ protoporphyrinogen(2-) + 3 Menaquinone  (intracellular)
   Genes: VIBHAR_00463

21. protoporphyrinogen-IX:oxygen oxidoreductase, EC 1.3.3.4
   3 hydrogen peroxide + Protoporphyrin ⇌ protoporphyrinogen(2-) + 3 dioxygen  (intracellular)
   Genes: VIBHAR_00463 or MetaCyc_GJCH_456_MONOMER

22. Hydroxymethylbilane hydro-lyase(cyclizing), EC 4.2.1.75
   H2O + uroporphyrinogen III(8-) ⇌ preuroporphyrinogen(8-)  (intracellular)
   Genes: VIBHAR_00315

23. porphobilinogen:(4-[2-carboxyethyl]-3-[carboxymethyl]pyrrol-2-yl)methyltransferase (hydrolysing), EC 2.5.1.61, 4.2.1.24, 4.3.1.8
   H2O + 4 porphobilinogen(1-) ⇌ 4 NH4(+) + preuroporphyrinogen(8-)  (intracellular)
   Genes: VIBHAR_00314

24. NADH:cob(III)alamine oxidoreductase, EC 1.16.1.3
   H(+) + 2 H2O + NAD(+) + 2 cob(II)alamin ⇌ 2 H(+) + NADH(2-) + 2 hydroxocobalamin  (intracellular)
   Genes: VIBHAR_00332

25. 5-aminolevulinate hydro-lyase (adding 5-aminolevulinate and cyclizing; porphobilinogen-forming), EC 4.2.1.24
   H(+) + 2 H2O + porphobilinogen(1-) ⇌ 2 5-aminolevulinate  (intracellular)
   Genes: VIBHAR_00570 or MetaCyc_GJCH_561_MONOMER

26. ATP:cob(I)yrinic acid-a,c-diamide Cobeta-adenosyltransferase, EC 2.5.1.17
   H(+) + ATP + Cob(I)yrinate a,c diamide ⇌ adenosylcob(III)yrinate a,c-diamide + triphosphate(4-)  (intracellular)
   Genes: VIBHAR_02922

27. R05225, EC 6.3.5.10
   4 H(+) + 4 ADP + adenosylcobyrate + 4 L-glutamate + 4 phosphate ⇌ adenosylcob(III)yrinate a,c-diamide + 4 H2O + 4 ATP + 4 L-glutamine zwitterion  (intracellular)
   Genes: VIBHAR_05724 or MetaCyc_GJCH_4710_MONOMER

28. R05224, EC 6.3.5.9
   2 H2O + 2 ATP + 2 L-glutamine zwitterion + hydrogenobyrinate ⇌ 2 H(+) + 2 ADP + 2 L-glutamate + 2 phosphate + hydrogenobyrinate a,c-diamide  (intracellular)
   Genes: MetaCyc_GJCH_424_MONOMER

29. hydrogenobyrinic-acid-a,c-diamide:cobalt cobalt-ligase (ADP-forming), EC 6.6.1.2
   H2O + ATP + Co(2+) + hydrogenobyrinate a,c-diamide ⇌ 3 H(+) + ADP + phosphate + cob(II)yrinic acid a,c diamide(4-)  (intracellular)

30. ATP:cobinamide Cobeta-adenosyltransferase, EC 2.5.1.17
   H(+) + cob(I)inamide + ATP ⇌ triphosphate(4-) + adenosylcobinamide  (intracellular)
   Genes: VIBHAR_02922 or MetaCyc_GJCH_4298_MONOMER or MetaCyc_GJCH_2912_MONOMER

31. R05221, EC 2.7.1.156
   H(+) + ADP + adenosylcobinamide phosphate(1-) ⇌ ATP + adenosylcobinamide  (intracellular)
   Genes: VIBHAR_02128

32. R06558, EC 2.7.1.156
   H(+) + GTP + adenosylcobinamide ⇌ H(+) + GDP(2-) + adenosylcobinamide phosphate(1-)  (intracellular)
   Genes: VIBHAR_02128

33. adenosylcobyric acid:(R)-1-aminopropan-2-yl phosphate ligase, EC 6.3.1.10
   H(+) + ADP + adenosylcobinamide phosphate(1-) + phosphate ⇌ (R)-1-ammoniopropan-2-yl phosphate(1-) + ATP + adenosylcobyrate  (intracellular)
   Genes: VIBHAR_00922 or MetaCyc_GJCH_914_MONOMER

34. adenosylcobyric acid:(R)-1-aminopropan-2-ol ligase (ADP-forming), EC 6.3.1.10
   H(+) + adenosylcobinamide + ADP + phosphate ⇌ (2R)-2-hydroxypropylammonium + ATP + adenosylcobyrate  (intracellular)
   Genes: VIBHAR_00922

35. adenosylcobinamide amidohydrolase, EC 3.5.1.90
   H2O + adenosylcobinamide ⇌ (2R)-2-hydroxypropylammonium + adenosylcobyrate  (intracellular)
   Genes: VIBHAR_00922

36. ATP:cob(I)alamin Co-beta-adenosyltransferase, EC 2.5.1.17
   H(+) + ATP + cob(I)alamin ⇌ triphosphate(4-) + adenosylcobalamin  (intracellular)
   Genes: MetaCyc_GJCH_4298_MONOMER or MetaCyc_GJCH_2912_MONOMER

37. Precorrin 8X 11,12-methylmutase, EC 5.4.1.2
   H(+) + precorrin-8X(7-) ⇌ hydrogenobyrinate  (intracellular)

Genes: VIBHAR_00581, VIBHAR_03584, VIBHAR_05245, VIBHAR_00383, MetaCyc_GJCH_4231_MONOMER, MetaCyc_GJCH_4232_MONOMER, MetaCyc_GJCH_376_MONOMER, MetaCyc_GJCH_572_MONOMER, MetaCyc_GJCH_3574_MONOMER, VIBHAR_00332, VIBHAR_05495, VIBHAR_06264, MetaCyc_GJCH_4481_MONOMER, MetaCyc_GJCH_5249_MONOMER, VIBHAR_01329, MetaCyc_GJCH_1319_MONOMER, VIBHAR_00534, VIBHAR_00219, MetaCyc_GJCH_5114_MONOMER, MetaCyc_GJCH_216_MONOMER, VIBHAR_00315, VIBHAR_00316, VIBHAR_00765, VIBHAR_05583, VIBHAR_00314, VIBHAR_00570, MetaCyc_GJCH_561_MONOMER, VIBHAR_03417, MetaCyc_GJCH_3409_MONOMER, VIBHAR_01249, MetaCyc_GJCH_1239_MONOMER, VIBHAR_01271, MetaCyc_GJCH_1261_MONOMER, VIBHAR_02359, MetaCyc_GJCH_4569_MONOMER, VIBHAR_02922, VIBHAR_05724, MetaCyc_GJCH_4710_MONOMER, MetaCyc_GJCH_4298_MONOMER, MetaCyc_GJCH_2912_MONOMER, VIBHAR_02128, MetaCyc_GJCH_2118_MONOMER, VIBHAR_02127, MetaCyc_GJCH_2117_MONOMER, VIBHAR_02126, MetaCyc_GJCH_2116_MONOMER, VIBHAR_06265, VIBHAR_00922, MetaCyc_GJCH_914_MONOMER, VIBHAR_00463, MetaCyc_GJCH_456_MONOMER, MetaCyc_GJCH_424_MONOMER

Subsystem: Porphyrin and chlorophyll metabolism